One subsystem of Model Exported from COBRA Toolbox (emilpaulitz/PCM), a genome-scale metabolic model of an organism or community that the file does not name: 35 reactions and 11 genes.

1. geranylgeranyl-diphosphate:geranylgeranyl-diphosphate geranylgeranyltransferase (prephytoene-diphosphate-forming); 2.5.2.32, EC 2.5.1.32, 2.5.1.148
   2 Geranylgeranyl_diphosphate <-> Diphosphate, Pyrophosphate + Prephytoene diphosphate  (chloroplast)
   Genes: LOC117842127 or LOC117846802

2. prephytoene diphosphate:geranylgeranyl-diphosphate geranylgeranyltransferase; 2.5.2.32, EC 2.5.1.32
   Prephytoene diphosphate <-> Diphosphate, Pyrophosphate + all-trans-Phytoene  (chloroplast)
   Genes: LOC117842127 or LOC117846802

3. prephytoene diphosphate:geranylgeranyl-diphosphate geranylgeranyltransferase; 2.5.2.32, EC 2.5.1.32
   Prephytoene diphosphate <-> Diphosphate, Pyrophosphate + 15-cis-Phytoene  (chloroplast)
   Genes: LOC117842127 or LOC117846802

4. 15-cis-phytoene:plastoquinone oxidoreductase, EC 1.3.5.5
   15-cis-Phytoene + 2 Plastoquinone-9 -> 2 Plastoquinol-9 + 9,15,9'-tricis-zeta-Carotene  (chloroplast)
   Genes: LOC117835062 or lcl_NC_048271.1_prot_XP_034570302.1_5848 or lcl_NC_048271.1_prot_XP_034570304.1_5849

5. 9,15,9'-tricis-zeta-carotene cis-trans-isomerase, EC 5.2.1.12
   9,15,9'-tricis-zeta-Carotene <-> 9,9'-dicis-zeta-Carotene  (chloroplast)
   Genes: LOC117848203

6. 9,9'-dicis-zeta-carotene:quinone oxidoreductase, EC 1.3.5.6
   2 Quinone + 9,9'-dicis-zeta-Carotene <-> 2 Hydroquinone + 7,9,7',9'-tetracis-Lycopene  (chloroplast)
   Genes: LOC117843813 or lcl_NC_048264.1_prot_XP_034580419.1_887

7. 9,9'-dicis-zeta-carotene:quinone oxidoreductase, EC 1.3.5.6
   Quinone + 9,9'-dicis-zeta-Carotene <-> Hydroquinone + 7,9,9'-tricis-Neurosporene  (chloroplast)
   Genes: LOC117843813 or lcl_NC_048264.1_prot_XP_034580419.1_887

8. 7,9,9'-tricis-neurosporene:quinone oxidoreductase, EC 1.3.5.6
   Quinone + 7,9,9'-tricis-Neurosporene <-> Hydroquinone + 7,9,7',9'-tetracis-Lycopene  (chloroplast)
   Genes: LOC117843813 or lcl_NC_048264.1_prot_XP_034580419.1_887

9. 15-cis-phytoene:plastoquinone oxidoreductase, EC 1.3.5.5
   15-cis-Phytoene + Plastoquinone-9 -> Plastoquinol-9 + 15,9'-dicis-Phytofluene  (chloroplast)
   Genes: LOC117835062 or lcl_NC_048271.1_prot_XP_034570302.1_5848 or lcl_NC_048271.1_prot_XP_034570304.1_5849

10. 15,9'-dicis-phytofluene:plastoquinone oxidoreductase, EC 1.3.5.5
   Plastoquinone-9 + 15,9'-dicis-Phytofluene -> Plastoquinol-9 + 9,15,9'-tricis-zeta-Carotene  (chloroplast)
   Genes: LOC117835062 or lcl_NC_048271.1_prot_XP_034570302.1_5848 or lcl_NC_048271.1_prot_XP_034570304.1_5849

11. 15-cis-phytoene:plastoquinone oxidoreductase, EC 1.3.5.5
   Nicotinamide adenine dinucleotide + all-trans-Phytoene <-> Nicotinamide adenine dinucleotide - reduced + H+, proton + all-trans-Phytofluene  (chloroplast)
   Genes: LOC117835062 or lcl_NC_048271.1_prot_XP_034570302.1_5848 or lcl_NC_048271.1_prot_XP_034570304.1_5849

12. 15-cis-phytoene:acceptor oxidoreductase, EC 1.3.5.5, 1.3.99.30
   Nicotinamide adenine dinucleotide + all-trans-Phytofluene <-> Nicotinamide adenine dinucleotide - reduced + H+, proton + all-trans-zeta-Carotene  (chloroplast)
   Genes: LOC117835062 or lcl_NC_048271.1_prot_XP_034570302.1_5848 or lcl_NC_048271.1_prot_XP_034570304.1_5849

13. zeta-Carotene, hydrogen-donor:oxygen oxidoreductase, EC 1.3.5.6, 1.3.99.30
   Nicotinamide adenine dinucleotide - reduced + O2, oxygen + H+, proton + all-trans-zeta-Carotene <-> 2 H2O, water + Nicotinamide adenine dinucleotide + all-trans-Neurosporene  (chloroplast)
   Genes: LOC117843813 or lcl_NC_048264.1_prot_XP_034580419.1_887

14. Neurosporene, hydrogen-donor:oxygen oxidoreductase, EC 1.3.5.6, 1.3.99.30
   Nicotinamide adenine dinucleotide - reduced + O2, oxygen + H+, proton + all-trans-Neurosporene <-> 2 H2O, water + Nicotinamide adenine dinucleotide + Lycopene  (chloroplast)
   Genes: LOC117843813 or lcl_NC_048264.1_prot_XP_034580419.1_887

15. alpha-carotene,reduced ferredoxin [iron-sulfur] cluster:oxygen 3-oxidoreductase, EC 1.14.15.24
   O2, oxygen + 2 H+, proton + 2 Reduced ferredoxin + alpha-Carotene <-> H2O, water + 2 Oxidized ferredoxin + Zeinoxanthin  (chloroplast)
   Genes: lcl_NC_048269.1_prot_XP_034602198.1_2509 or lcl_NC_048271.1_prot_XP_034571311.1_6363

16. zeinoxanthin,[reduced NADPH---hemoprotein reductase]:oxygen oxidoreductase (3-hydroxylating), EC 1.14.14.158
   O2, oxygen + H+, proton + [Reduced NADPH---hemoprotein reductase] + Zeinoxanthin <-> H2O, water + [Oxidized NADPH---hemoprotein reductase] + Lutein  (chloroplast)

17. echinenone,reduced ferredoxin [iron-sulfur] cluster:oxygen 3-oxidoreductase, EC 1.14.15.24
   O2, oxygen + 2 H+, proton + 2 Reduced ferredoxin + Echinenone <-> H2O, water + 2 Oxidized ferredoxin + 3'-Hydroxyechinenone  (chloroplast)
   Genes: lcl_NC_048269.1_prot_XP_034602198.1_2509 or lcl_NC_048271.1_prot_XP_034571311.1_6363

18. echinenone,reduced ferredoxin [iron-sulfur] cluster:oxygen 3-oxidoreductase, EC 1.14.15.24
   O2, oxygen + 2 H+, proton + 2 Reduced ferredoxin + Echinenone <-> H2O, water + 2 Oxidized ferredoxin + 3-Hydroxyechinenone  (chloroplast)
   Genes: lcl_NC_048269.1_prot_XP_034602198.1_2509 or lcl_NC_048271.1_prot_XP_034571311.1_6363

19. 3'-hydroxyechinenone,reduced ferredoxin [iron-sulfur] cluster:oxygen 3-oxidoreductase, EC 1.14.15.24
   O2, oxygen + 2 H+, proton + 2 Reduced ferredoxin + 3'-Hydroxyechinenone <-> H2O, water + 2 Oxidized ferredoxin + Adonixanthin  (chloroplast)
   Genes: lcl_NC_048269.1_prot_XP_034602198.1_2509 or lcl_NC_048271.1_prot_XP_034571311.1_6363

20. 3-hydroxyechinenone,reduced ferredoxin [iron-sulfur] cluster:oxygen 3-oxidoreductase, EC 1.14.15.24
   O2, oxygen + 2 H+, proton + 2 Reduced ferredoxin + 3-Hydroxyechinenone <-> H2O, water + 2 Oxidized ferredoxin + Adonixanthin  (chloroplast)
   Genes: lcl_NC_048269.1_prot_XP_034602198.1_2509 or lcl_NC_048271.1_prot_XP_034571311.1_6363

21. alpha-cryptoxanthin,reduced ferredoxin [iron-sulfur] cluster:oxygen 3-oxidoreductase, EC 1.14.15.24
   O2, oxygen + 2 H+, proton + 2 Reduced ferredoxin + alpha-Cryptoxanthin <-> H2O, water + 2 Oxidized ferredoxin + Lutein  (chloroplast)
   Genes: lcl_NC_048269.1_prot_XP_034602198.1_2509 or lcl_NC_048271.1_prot_XP_034571311.1_6363

22. canthaxanthin,reduced ferredoxin [iron-sulfur] cluster:oxygen 3-oxidoreductase, EC 1.14.15.24
   O2, oxygen + 2 H+, proton + 2 Reduced ferredoxin + Canthaxanthin <-> H2O, water + 2 Oxidized ferredoxin + Phoenicoxanthin  (chloroplast)
   Genes: lcl_NC_048269.1_prot_XP_034602198.1_2509 or lcl_NC_048271.1_prot_XP_034571311.1_6363

23. phoenicoxanthin,reduced ferredoxin [iron-sulfur] cluster:oxygen 3'-oxidoreductase, EC 1.14.15.24
   O2, oxygen + 2 H+, proton + 2 Reduced ferredoxin + Phoenicoxanthin <-> H2O, water + 2 Oxidized ferredoxin + Astaxanthin  (chloroplast)
   Genes: lcl_NC_048269.1_prot_XP_034602198.1_2509 or lcl_NC_048271.1_prot_XP_034571311.1_6363

24. cytochrome P-450 reductase, EC 1.6.2.4
   Nicotinamide adenine dinucleotide phosphate - reduced + [Oxidized NADPH---hemoprotein reductase] <-> Nicotinamide adenine dinucleotide phosphate + [Reduced NADPH---hemoprotein reductase]  (chloroplast)
   Note: Probably in the ER; noother way to reduce this compound was found

25. carotenoid beta-end group lyase (decyclizing), EC 5.5.1.19
   Lycopene -> gamma-carotene  (chloroplast)

26. carotenoid beta-end group lyase (decyclizing), EC 5.5.1.19
   gamma-carotene -> beta-Carotene  (chloroplast)

27. beta-carotene,reduced ferredoxin [iron-sulfur] cluster:oxygen 3-oxidoreductase, EC 1.14.15.24
   O2, oxygen + 2 H+, proton + 2 Reduced ferredoxin + beta-Carotene -> H2O, water + 2 Oxidized ferredoxin + beta-Cryptoxanthin  (chloroplast)
   Genes: lcl_NC_048269.1_prot_XP_034602198.1_2509 or lcl_NC_048271.1_prot_XP_034571311.1_6363

28. beta-cryptoxanthin,reduced ferredoxin [iron-sulfur] cluster:oxygen 3-oxidoreductase, EC 1.14.15.24
   O2, oxygen + 2 H+, proton + 2 Reduced ferredoxin + beta-Cryptoxanthin -> H2O, water + 2 Oxidized ferredoxin + Zeaxanthin  (chloroplast)
   Genes: lcl_NC_048269.1_prot_XP_034602198.1_2509 or lcl_NC_048271.1_prot_XP_034571311.1_6363

29. zeaxanthin,NADH:oxygen oxidoreductase, EC 1.14.15.21
   O2, oxygen + 2 H+, proton + 2 Reduced ferredoxin + Zeaxanthin -> H2O, water + 2 Oxidized ferredoxin + Antheraxanthin  (chloroplast)

30. zeaxanthin,NADH:oxygen oxidoreductase, EC 1.14.15.21
   O2, oxygen + 2 H+, proton + 2 Reduced ferredoxin + Antheraxanthin -> H2O, water + 2 Oxidized ferredoxin + Violaxanthin  (chloroplast)

31. beta-carotene,reduced ferredoxin [iron-sulfur] cluster:oxygen 3-oxidoreductase, EC 1.14.15.24
   2 O2, oxygen + 4 H+, proton + 4 Reduced ferredoxin + beta-Carotene -> 2 H2O, water + 4 Oxidized ferredoxin + Zeaxanthin  (chloroplast)
   Genes: lcl_NC_048269.1_prot_XP_034602198.1_2509 or lcl_NC_048271.1_prot_XP_034571311.1_6363

32. carotenoid psi-end group lyase (decyclizing); 5.5.1.18
   Lycopene -> delta-Carotene  (chloroplast)

33. carotenoid beta-end group lyase (decyclizing); 5.5.1.19
   delta-Carotene -> alpha-Carotene  (chloroplast)

34. 9-cis-Violaxanthin:9-cis-epoxycarotenoid dioxygenase, EC 1.13.11.51
   O2, oxygen + 9-cis-Violaxanthin <-> Xanthoxin + C25-Epoxy-apo-aldehyde  (chloroplast)
   Genes: LOC117836229

35. 9-cis-epoxycarotenoid 11,12-dioxygenase, EC 1.13.11.51
   O2, oxygen + 9-cis-Epoxycarotenoid <-> Xanthoxin + 12'-apo-Carotenal  (chloroplast)
   Genes: LOC117836229

Genes: LOC117835062, lcl_NC_048271.1_prot_XP_034570302.1_5848, lcl_NC_048271.1_prot_XP_034570304.1_5849, LOC117843813, lcl_NC_048264.1_prot_XP_034580419.1_887, lcl_NC_048269.1_prot_XP_034602198.1_2509, lcl_NC_048271.1_prot_XP_034571311.1_6363, LOC117842127, LOC117846802, LOC117836229, LOC117848203

Subsystem: Carotenoid metabolism